One subsystem of 1316412.3 (emmamglass/Bacterial_Pathogens_GENRE_Database), a genome-scale metabolic model of Streptococcus sp. HSISS3: 4 reactions and 7 genes.
The model file names no subsystems; reactions are grouped by the subsystem or pathway that their identifiers have in BiGG, VMH, KEGG or MetaCyc, so a group may be only a fragment of its pathway.
The model names genes by KEGG entries, such as achr:C2U31_11105. These are probably homologs, not this organism's own genes.

1. ATP:propanoate phosphotransferase, EC 2.7.2.1, 2.7.2.15
   Propionate + ATP <-> Propionyl phosphate + ADP  (cytosol)
   Genes: achr:C2U31_11105 or ssr:SALIVB_1994

2. PTAALT-RXN, EC 2.3.1.-, 2.3.1.222, 2.3.1.8
   Phosphate + Propionyl-CoA <-> CoA + Propionyl phosphate  (cytosol)
   Genes: seqi:A6J79_10080

3. 2-Hydroxybutyrate:NAD+ oxidoreductase, EC 1.1.1.27
   2-Hydroxybutyrate + NAD <-> NADH + H+ + 2-Oxobutyrate  (cytosol)
   Genes: stj:SALIVA_0655 or ssr:SALIVB_0824

4. 2-Oxobutanoate formate lyase, EC 2.3.1.-, 2.3.1.54
   2-Oxobutyrate + CoA <-> Propionyl-CoA + Formate  (cytosol)
   Genes: stc:str1657 or ssr:SALIVB_1775

Genes: achr:C2U31_11105, ssr:SALIVB_1994, stc:str1657, ssr:SALIVB_1775, seqi:A6J79_10080, stj:SALIVA_0655, ssr:SALIVB_0824

Subsystem: Propanoate metabolism